Exchange and demand reactions in Rhodopseudomonas palustris BisA53
Subsystem of KBase model GCF_000014825.1, a genome-scale metabolic model of Rhodopseudomonas palustris BisA53. It holds 63 reactions.

Boundary reactions, extracellular space, leaves the system: CO2; Succinate; Vitamin B12r; ethanesulfonate; Fumarate; L-Arginine; Ornithine; Amylotriose; Glycerol-3-phosphate; Isethionate; BET; methanesulfonate; Nitrate; D-Methionine; Phenylpropanoate; L-Isoleucine; Hg2+; Maltose; Nitrite; L-methionine R-oxide; MOPS; Sulfoacetate; hexanesulfonate; butanesulfonate; Taurine; L-Leucine; Spermidine; Formate; H2S2O3; Maltohexaose; L-Glutamine; L-Valine; L-Cysteate; Cd2+; Cbl; L-Methionine S-oxide; PPi; Putrescine; Pb; Vitamin B12; L-Methionine; L-Proline.

Boundary reactions, extracellular space, both ways: Fe2+; Co2+; Zn2+; Mg; Mn2+; Cl-; fe3; D-Glucose; NH3; Na+; Phosphate; Ca2+; K+; O2; H+; H2O; Cu2+; Sulfate.

Boundary reactions, cytosol, leaves the system: glycogen(n-1); S-Adenosyl-4-methylthio-2-oxobutanoate; Biomass.